# Cardiolipin Biosynthesis CL(a-13:0/14:0/i-24:0/i-24:0) (SMP0309751)

Organism: Mus musculus
Category: Metabolite Pathway / Metabolic

## Description
Cardiolipin (CL) is an important component of the inner mitochondrial membrane where it constitutes about 20% of the total lipid composition. It is essential for the optimal function of numerous enzymes that are involved in mitochondrial energy metabolism (Wikipedia). Cardiolipin biosynthesis occurs mainly in the mitochondria, but there also exists an alternative synthesis route for CDP-diacylglycerol that takes place in the endoplasmic reticulum. This second route may supplement this pathway. All membrane-localized enzymes are coloured dark green in the image. First, dihydroxyacetone phosphate (or glycerone phosphate) from glycolysis is used by the cytosolic enzyme glycerol-3-phosphate dehydrogenase [NAD(+)] to synthesize sn-glycerol 3-phosphate. Second, the mitochondrial outer membrane enzyme glycerol-3-phosphate acyltransferase esterifies an acyl-group to the sn-1 position of sn-glycerol 3-phosphate to form 1-acyl-sn-glycerol 3-phosphate (lysophosphatidic acid or LPA). Third, the enzyme 1-acyl-sn-glycerol-3-phosphate acyltransferase converts LPA into phosphatidic acid (PA or 1,2-diacyl-sn-glycerol 3-phosphate) by esterifying an acyl-group to the sn-2 position of the glycerol backbone. PA is then transferred to the inner mitochondrial membrane to continue cardiolipin synthesis. Fourth, magnesium-dependent phosphatidate cytidylyltransferase catalyzes the conversion of PA into CDP-diacylglycerol. Fifth, CDP-diacylglycerol--glycerol-3-phosphate 3-phosphatidyltransferase synthesizes phosphatidylglycerophosphate (PGP). Sixth, phosphatidylglycerophosphatase and protein-tyrosine phosphatase dephosphorylates PGP to form phosphatidylglycerol (PG). Last, cardiolipin synthase catalyzes the synthesis of cardiolipin by transferring a phosphatidyl group from a second CDP-diacylglycerol to PG. It requires a divalent metal cation cofactor.

## Reactions among these elements
1. Dihydroxyacetone phosphate + NADH => Glycerol 3-phosphate + NAD; enzyme: Glycerol-3-phosphate dehydrogenase [NAD(+)], cytoplasmic (Gpd1)
2. Anteisotridecanoyl-CoA + Glycerol 3-phosphate => Coenzyme A + LysoPA(a-13:0/0:0); enzyme: Glycerol-3-phosphate acyltransferase

## Proteins
Glycerol-3-phosphate dehydrogenase [NAD(+)], cytoplasmic (Gpd1, P13707); Glycerol-3-phosphate dehydrogenase [NAD(+)], cytoplasmic (Gpd1, Q5DTS5); 1-Acyl-sn-glycerol-3-phosphate acyltransferase epsilon (Agpat5, Q9D1E8); 1-acyl-sn-glycerol-3-phosphate acyltransferase epsilon (Agpat5, Q8CGN6); Phosphatidate cytidylyltransferase 2 (Cds2, Q99L43); Phosphatidate cytidylyltransferase 2 (Cds2, Q6NSU1); CDP-diacylglycerol--glycerol-3-phosphate 3-phosphatidyltransferase, mitochondrial (Pgs1, Q8BHF7); CDP-diacylglycerol--glycerol-3-phosphate 3-phosphatidyltransferase, mitochondrial (Pgs1, Q8R4R7); Phosphatidylglycerophosphatase and protein-tyrosine phosphatase 1 (Ptpmt1, Q66GT5); Phosphatidylglycerophosphatase and protein-tyrosine phosphatase 1 (Ptpmt1, Q9D622); Glycerol-3-phosphate acyltransferase; Cardiolipin synthase

## Genes in the diagram
Gpam, Crls1

## Metabolites
Anteisotridecanoyl-CoA; CDP-DG(i-24:0/i-24:0); Coenzyme A; Cytidine monophosphate; Cytidine triphosphate; Dihydroxyacetone phosphate; Glycerol 3-phosphate; Hydrogen Ion; LysoPA(a-13:0/0:0); NAD; NADH; PG(16:0/16:0); Phosphate; Pyrophosphate; Tetradecanoyl-CoA ; Water

## References
PMID 3027100, PMID 3755721, PMID 3015943, PMID 1721057, PMID 16682971, PMID 16141072